Pathway: Metabolic pathways - Micromonospora endophytica (part 6 of 8)
KEGG pathway meno01100
Organism: Micromonospora endophytica (Prokaryotes > Bacteria > Actinomycetota > Micromonospora)
Derived from the reference map by orthology, which does not show that the pathway is active here.
Only part of this genome's gene assignments is listed here.

Further reactions:
  Benzyl alcohol <=> Benzaldehyde. Benzyl alcohol + NAD+ <=> Benzaldehyde + NADH + H+ (R01763, EC 1.1.1.90). Catalysed by aryl-alcohol dehydrogenase: Jiend_04060.
  (S)-1-Pyrroline-5-carboxylate + Malonyl-CoA <=> (2S,5S)-trans-Carboxymethylproline. Malonyl-CoA + (S)-1-Pyrroline-5-carboxylate + H2O <=> CoA + (2S,5S)-trans-Carboxymethylproline + CO2 (R10485, EC 2.3.1.226). Catalysed by carboxymethylproline synthase: Jiend_48450.
  L-Arogenate <=> L-Phenylalanine. L-Arogenate <=> L-Phenylalanine + H2O + CO2 (R00691, EC 4.2.1.51). Catalysed by prephenate dehydratase: Jiend_29290.
  L-Glutamate 5-semialdehyde <=> L-Glutamate. L-Glutamate 5-semialdehyde + NADP+ + H2O <=> L-Glutamate + NADPH + H+ (R13148, EC 1.2.1.88). Catalysed by 1-pyrroline-5-carboxylate dehydrogenase: putA_1 (Jiend_18470).
  O-Acetyl-L-serine + Hydrogen sulfide <=> L-Cysteine. O-Acetyl-L-serine + Hydrogen sulfide <=> L-Cysteine + Acetate (R00897, EC 2.5.1.47). Catalysed by cysteine synthase: Jiend_25100.
  Sphingosine 1-phosphate <=> Ethanolamine phosphate. Sphingosine 1-phosphate <=> Ethanolamine phosphate + Hexadecenal (R06516, EC 4.1.2.27). Catalysed by sphinganine-1-phosphate aldolase: Jiend_35320.
  Betaine aldehyde <=> Betaine. Betaine aldehyde + NAD+ + H2O <=> Betaine + NADH + 2 H+ (R02565, EC 1.2.1.8). Catalysed by betaine-aldehyde dehydrogenase: betB (Jiend_18760).
  Betaine aldehyde <=> Betaine. Betaine aldehyde + NADP+ + H2O <=> Betaine + NADPH + 2 H+ (R02566, EC 1.2.1.8). Catalysed by betaine-aldehyde dehydrogenase: betB.
  D-Glucose 1-phosphate <=> D-Glucose 6-phosphate (R08639, EC 5.4.2.2). Catalysed by phosphoglucomutase: Jiend_08720.
  Hexadecanoic acid <=> Palmitoyl-CoA. ATP + Hexadecanoic acid + CoA <=> AMP + Palmitoyl-CoA + Diphosphate (R01280, EC 6.2.1.3). Catalysed by long-chain-fatty-acid---CoA ligase: fadD_1 (Jiend_45230), Jiend_46230, fadD_2 (Jiend_61430).
  Ubiquinone + NADH + H+ => Ubiquinol + NAD+. Ubiquinone + NADH + H+ + 4 H+ <=> Ubiquinol + NAD+ + 4 H+ (R11945, EC 7.1.1.2). Catalysed by NADH-quinone oxidoreductase subunit A: Jiend_21860, nuoA (Jiend_24710); NADH-quinone oxidoreductase subunit B: nuoB (Jiend_24700), Jiend_35330; NADH-quinone oxidoreductase subunit C: nuoC (Jiend_24690), Jiend_35360; NADH-quinone oxidoreductase subunit D: nuoD2 (Jiend_24680), nuoD1 (Jiend_32730); NADH-quinone oxidoreductase subunit E: Jiend_24670; NADH-quinone oxidoreductase subunit F: nuoF (Jiend_24660); NADH-quinone oxidoreductase subunit G: nuoG (Jiend_24650); NADH-quinone oxidoreductase subunit H: nuoH_1 (Jiend_24640), nuoH_2 (Jiend_35370); NADH-quinone oxidoreductase subunit I: Jiend_24630, Jiend_35420; NADH-quinone oxidoreductase subunit J: nuoJ (Jiend_24620), Jiend_35430; NADH-quinone oxidoreductase subunit K: nuoK (Jiend_24610), nuoK1 (Jiend_35440); NADH-quinone oxidoreductase subunit L: nuoL (Jiend_24600), Jiend_35450; NADH-quinone oxidoreductase subunit M: Jiend_24590, Jiend_35460; NADH-quinone oxidoreductase subunit N: nuoN_1 (Jiend_24580), nuoN_2 (Jiend_35470).
  D-Ribose 5-phosphate <=> 5-Phospho-alpha-D-ribose 1-diphosphate. ATP + D-Ribose 5-phosphate <=> AMP + 5-Phospho-alpha-D-ribose 1-diphosphate (R01049, EC 2.7.6.1). Catalysed by ribose-phosphate pyrophosphokinase: prsA (Jiend_20970).
  D-Ribose 5-phosphate + D-Glyceraldehyde 3-phosphate + L-Glutamine <=> Pyridoxal phosphate. D-Ribose 5-phosphate + D-Glyceraldehyde 3-phosphate + L-Glutamine <=> Pyridoxal phosphate + L-Glutamate + 3 H2O + Orthophosphate (R10089, EC 4.3.3.6). Catalysed by pyridoxal 5'-phosphate synthase pdxS subunit: pdxS (Jiend_07480); pyridoxal 5'-phosphate synthase pdxT subunit: pdxT (Jiend_07470).
  2-Oxoadipate <=> Glutaryl-CoA. 2-Oxoadipate + CoA + NAD+ <=> Glutaryl-CoA + CO2 + NADH + H+ (R01933, EC 1.2.1.-). Catalysed by dihydrolipoyl dehydrogenase: pdhD_2.
  Cadaverine <=> N-Hydroxycadaverine. Cadaverine + FADH2 + Oxygen <=> N-Hydroxycadaverine + FAD + H2O (R13598, EC 1.14.13.-). Catalysed by putrescine/cadaverine/1,3-diaminopropane N-hydroxylase: Jiend_59620.
  Malonyl-[acyl-carrier protein] + Hexadecanoyl-[acp] <=> 3-Oxostearoyl-[acp]. Hexadecanoyl-[acp] + Malonyl-[acyl-carrier protein] <=> 3-Oxostearoyl-[acp] + Acyl-carrier protein + CO2 (R07762, EC 2.3.1.179). Catalysed by 3-oxoacyl-[acyl-carrier-protein] synthase II: fabF_2.
  3-Oxostearoyl-[acp] <=> (3R)-3-Hydroxyoctadecanoyl-[acyl-carrier protein]. 3-Oxostearoyl-[acp] + NADPH + H+ <=> (3R)-3-Hydroxyoctadecanoyl-[acyl-carrier protein] + NADP+ (R07763, EC 1.1.1.100). Catalysed by 3-oxoacyl-[acyl-carrier protein] reductase: Jiend_09130, Jiend_15410, Jiend_21610, fabG_1, Jiend_39210, Jiend_47800, Jiend_51410.
  Retinol <=> Retinal. Retinol + NAD+ <=> Retinal + NADH + H+ (R02124, EC 1.1.1.1). Catalysed by alcohol dehydrogenase, propanol-preferring: Jiend_09350.
  CoA <=> Acyl-carrier protein. CoA + Apo-[acyl-carrier protein] <=> Adenosine 3',5'-bisphosphate + Acyl-carrier protein (R01625, EC 2.7.8.7). Catalysed by holo-[acyl-carrier protein] synthase: acpS (Jiend_53470).
  Acetoacetyl-CoA <=> Acetoacetate. ATP + Acetoacetate + CoA <=> AMP + Diphosphate + Acetoacetyl-CoA (R01357, EC 6.2.1.16). Catalysed by acetoacetyl-CoA synthetase: Jiend_19110.
  Acetoacetyl-CoA <=> (S)-3-Hydroxybutanoyl-CoA. (S)-3-Hydroxybutanoyl-CoA + NADP+ <=> Acetoacetyl-CoA + NADPH + H+ (R01976, EC 1.1.1.157). Catalysed by 3-hydroxybutyryl-CoA dehydrogenase: Jiend_26440, Jiend_39690, paaH.
  3-Oxopropanoate <=> beta-Alanine. beta-Alanine + 2-Oxoglutarate <=> 3-Oxopropanoate + L-Glutamate (R00908, EC 2.6.1.19). Catalysed by 4-aminobutyrate aminotransferase: Jiend_48670; 4-aminobutyrate aminotransferase / (S)-3-amino-2-methylpropionate transaminase / 5-aminovalerate transaminase: gabT.
  Propanoyl-CoA <=> Propanoyl phosphate. Propanoyl-CoA + Orthophosphate <=> Propanoyl phosphate + CoA (R00921, EC 2.3.1.8). Catalysed by phosphate acetyltransferase: Jiend_38820.
  Propanoyl-CoA <=> 2-Methylacetoacetyl-CoA. Propanoyl-CoA + Acetyl-CoA <=> CoA + 2-Methylacetoacetyl-CoA (R00927, EC 2.3.1.16). Catalysed by acetyl-CoA acyltransferase: Jiend_11510, fadA.
  Propanoyl-CoA <=> Enzyme N6-(S-propyldihydrolipoyl)lysine. Propanoyl-CoA + Enzyme N6-(dihydrolipoyl)lysine <=> CoA + Enzyme N6-(S-propyldihydrolipoyl)lysine (R10998, EC 2.3.1.168). Catalysed by 2-oxoisovalerate dehydrogenase E2 component (dihydrolipoyl transacylase): Jiend_01230, Jiend_27330.
  2,5-Dichloro-4-oxohex-2-enedioate <=> 2,5-Dichloro-carboxymethylenebut-2-en-4-olide. 2,5-Dichloro-carboxymethylenebut-2-en-4-olide + H2O <=> 2,5-Dichloro-4-oxohex-2-enedioate (R06835, EC 3.1.1.45). Catalysed by carboxymethylenebutenolidase: Jiend_19570.
  L-Glutamate <=> L-Glutamine. L-Glutamine + H2O <=> L-Glutamate + Ammonia (R00256, EC 3.5.1.2, 6.3.5.5). Catalysed by carbamoyl-phosphate synthase large subunit: carB; carbamoyl-phosphate synthase small subunit: carA; phosphoribosylformylglycinamidine synthase subunit PurQ / glutaminase: purL_2.
  2-Oxoglutarate <=> L-Glutamate. 2 L-Glutamate + NADP+ <=> L-Glutamine + 2-Oxoglutarate + NADPH + H+ (R00114, EC 1.4.1.13). Catalysed by glutamate synthase (NADPH) large chain: Jiend_46390; glutamate synthase (NADPH) small chain: Jiend_46400.
  L-Glutamate <=> (S)-1-Pyrroline-5-carboxylate. (S)-1-Pyrroline-5-carboxylate + NAD+ + 2 H2O <=> L-Glutamate + NADH + H+ (R00707, EC 1.2.1.88). Catalysed by 1-pyrroline-5-carboxylate dehydrogenase: putA_1.
  2-Oxoglutarate <=> L-Glutamate. L-Glutamate + NAD+ + H2O <=> 2-Oxoglutarate + Ammonia + NADH + H+ (R00243, EC 1.4.1.2). Catalysed by glutamate dehydrogenase: Jiend_39980.
  L-erythro-4-Hydroxyglutamate <=> L-1-Pyrroline-3-hydroxy-5-carboxylate. L-1-Pyrroline-3-hydroxy-5-carboxylate + NAD+ + 2 H2O <=> L-erythro-4-Hydroxyglutamate + NADH + H+ (R04444, EC 1.2.1.88). Catalysed by 1-pyrroline-5-carboxylate dehydrogenase: putA_1.
  L-erythro-4-Hydroxyglutamate <=> L-1-Pyrroline-3-hydroxy-5-carboxylate. L-1-Pyrroline-3-hydroxy-5-carboxylate + NADP+ + 2 H2O <=> L-erythro-4-Hydroxyglutamate + NADPH + H+ (R04445, EC 1.2.1.88). Catalysed by 1-pyrroline-5-carboxylate dehydrogenase: putA_1.
  L-erythro-4-Hydroxyglutamate <=> L-4-Hydroxyglutamate semialdehyde. L-erythro-4-Hydroxyglutamate + NADH + H+ <=> L-4-Hydroxyglutamate semialdehyde + NAD+ + H2O (R05051, EC 1.2.1.88). Catalysed by 1-pyrroline-5-carboxylate dehydrogenase: putA_1.
  Glyoxylate <=> Glycolate. Glycolate + Acceptor <=> Glyoxylate + Reduced acceptor (R00476, EC 1.1.99.14). Catalysed by glycolate dehydrogenase FAD-linked subunit: Jiend_33850.
  Pyridoxine <=> Pyridoxine phosphate. ATP + Pyridoxine <=> ADP + Pyridoxine phosphate (R01909, EC 2.7.1.35). Catalysed by pyridoxine kinase: pdxY (Jiend_09830).
  Glycine <=> L-Threonine. L-Threonine <=> Glycine + Acetaldehyde (R00751, EC 4.1.2.48). Catalysed by threonine aldolase: Jiend_45480.
  Acetate <=> Acetyl adenylate. ATP + Acetate <=> Diphosphate + Acetyl adenylate (R00316, EC 6.2.1.1). Catalysed by acetyl-CoA synthetase: acsA.
  Acetyl adenylate <=> Acetyl-CoA. Acetyl adenylate + CoA <=> AMP + Acetyl-CoA (R00236, EC 6.2.1.1). Catalysed by acetyl-CoA synthetase: acsA.
  Acetaldehyde <=> Acetate. Acetaldehyde + NAD+ + H2O <=> Acetate + NADH + H+ (R00710, EC 1.2.1.3). Catalysed by aldehyde dehydrogenase (NAD+): Jiend_04050, Jiend_20470, dhaS.
  Pyruvate <=> (R)-Lactate. (R)-Lactate + NAD+ <=> Pyruvate + NADH + H+ (R00704, EC 1.1.1.28). Catalysed by D-lactate dehydrogenase: Jiend_18010.
  Pyruvate <=> L-Cysteine. L-Cysteine + H2O <=> Hydrogen sulfide + Pyruvate + Ammonia (R00782, EC 4.4.1.1). Catalysed by cystathionine gamma-lyase: cysA_1.
  L-Cystine <=> Thiocysteine. L-Cystine + H2O <=> Pyruvate + Ammonia + Thiocysteine (R02408, EC 4.4.1.1). Catalysed by cystathionine gamma-lyase: cysA_1.
  D-Alanine <=> D-Alanyl-D-alanine. ATP + 2 D-Alanine <=> ADP + Orthophosphate + D-Alanyl-D-alanine (R01150, EC 6.3.2.4). Catalysed by D-alanine-D-alanine ligase: ddl_1 (Jiend_14110), ddl_2 (Jiend_18800), ddlA (Jiend_28500).
  Pyruvate <=> Mercaptopyruvate. Mercaptopyruvate + Thioredoxin <=> Hydrogen sulfide + Pyruvate + Thioredoxin disulfide (R03105, EC 2.8.1.2). Catalysed by thiosulfate/3-mercaptopyruvate sulfurtransferase: Jiend_00190, sseA_1 (Jiend_12020), sseA_2 (Jiend_28070), Jiend_34030.
  Pyruvate <=> Acetate. Pyruvate + Ubiquinone + H2O <=> Acetate + Ubiquinol + CO2 (R03145, EC 1.2.5.1). Catalysed by pyruvate dehydrogenase (quinone): poxB (Jiend_48390).
  L-Cysteine + [Enzyme]-cysteine <=> [Enzyme]-S-sulfanylcysteine. [Enzyme]-cysteine + L-Cysteine <=> [Enzyme]-S-sulfanylcysteine + L-Alanine (R07460, EC 2.8.1.7). Catalysed by cysteine desulfurase: iscS_1 (Jiend_15090), Jiend_44980.
  Phosphoenolpyruvate <=> Pyruvate. Nucleoside triphosphate + Pyruvate <=> NDP + Phosphoenolpyruvate (R02320, EC 2.7.1.40). Catalysed by pyruvate kinase: pyk.
  Phosphoenolpyruvate <=> Enolpyruvoyl-2-diphospho-5'-guanosine. Phosphoenolpyruvate + GTP <=> Enolpyruvoyl-2-diphospho-5'-guanosine + Diphosphate (R12646, EC 2.7.7.105). Catalysed by 2-phospho-L-lactate/phosphoenolpyruvate guanylyltransferase: cofC.
  Enolpyruvoyl-2-diphospho-5'-guanosine <=> Dehydro coenzyme F420-0. Enolpyruvoyl-2-diphospho-5'-guanosine + 7,8-Didemethyl-8-hydroxy-5-deazariboflavin <=> GMP + Dehydro coenzyme F420-0 (R12648, EC 2.7.8.28). Catalysed by LPPG:FO 2-phospho-L-lactate transferase: cofD.
  Oxaloacetate <=> L-Aspartate. L-Aspartate + H2O + Oxygen <=> Oxaloacetate + Ammonia + Hydrogen peroxide (R00357, EC 1.4.3.16). Catalysed by L-aspartate oxidase: nadB.
  2-Oxoglutarate <=> Succinyl-CoA. 2-Oxoglutarate + CoA + NAD+ <=> Succinyl-CoA + CO2 + NADH + H+ (R08549, EC 1.2.1.105). Catalysed by dihydrolipoyl dehydrogenase: pdhD_2; multifunctional 2-oxoglutarate metabolism enzyme: kgd.
  D-Glutamate <=> D-Glutamine. D-Glutamine + H2O <=> D-Glutamate + Ammonia (R01579, EC 3.5.1.2). Catalysed by phosphoribosylformylglycinamidine synthase subunit PurQ / glutaminase: purL_2.
  5'-Methylthioadenosine <=> 5'-S-Methyl-5'-thioinosine. 5'-Methylthioadenosine + H2O <=> 5'-S-Methyl-5'-thioinosine + Ammonia (R09660, EC 3.5.4.31). Catalysed by 5-methylthioadenosine/S-adenosylhomocysteine deaminase: Jiend_04020, mtaD (Jiend_43680).
  2-Hydroxy-2,4-pentadienoate <=> 2-Hydroxy-6-oxonona-2,4-diene-1,9-dioate. 2-Hydroxy-2,4-pentadienoate + Succinate <=> 2-Hydroxy-6-oxonona-2,4-diene-1,9-dioate + H2O (R02603, EC 3.7.1.14). Catalysed by 2-hydroxy-6-oxonona-2,4-dienedioate hydrolase: Jiend_06590.
  2-Hydroxy-2,4-pentadienoate <=> 2-Hydroxy-6-oxoocta-2,4,7-trienoate. 2-Hydroxy-6-oxoocta-2,4,7-trienoate + H2O <=> 2-Hydroxy-2,4-pentadienoate + Acrylic acid (R05362, EC 3.7.1.9). Catalysed by 2-hydroxymuconate-semialdehyde hydrolase: Jiend_52580.
  2-Methylpropanoyl-CoA <=> 2-Methylprop-2-enoyl-CoA. 2-Methylpropanoyl-CoA + Acceptor <=> 2-Methylprop-2-enoyl-CoA + Reduced acceptor (R02661, EC 1.3.8.5, 1.3.8.7). Catalysed by acyl-CoA dehydrogenase: acd; short-chain 2-methylacyl-CoA dehydrogenase: Jiend_28000.
  2-Methylprop-2-enoyl-CoA <=> (S)-3-Hydroxyisobutyryl-CoA. 2-Methylprop-2-enoyl-CoA + H2O <=> (S)-3-Hydroxyisobutyryl-CoA (R04224, EC 4.2.1.17). Catalysed by enoyl-CoA hydratase: paaG_1.
  (S)-Methylmalonate semialdehyde <=> Propanoyl-CoA. (S)-Methylmalonate semialdehyde + CoA + NAD+ <=> Propanoyl-CoA + CO2 + NADH + H+ (R00935, EC 1.2.1.27). Catalysed by malonate-semialdehyde dehydrogenase (acetylating) / methylmalonate-semialdehyde dehydrogenase: mmsA_1, mmsA_2.
  (S)-Methylmalonate semialdehyde <=> Methylmalonate. (S)-Methylmalonate semialdehyde + NAD+ + H2O <=> Methylmalonate + NADH + H+ (R03869, EC 1.2.1.3). Catalysed by aldehyde dehydrogenase (NAD+): Jiend_04050, Jiend_20470, dhaS.
  (S)-Methylmalonate semialdehyde <=> L-3-Aminoisobutanoate. L-3-Aminoisobutanoate + 2-Oxoglutarate <=> (S)-Methylmalonate semialdehyde + L-Glutamate (R04188, EC 2.6.1.22). Catalysed by 4-aminobutyrate aminotransferase / (S)-3-amino-2-methylpropionate transaminase / 5-aminovalerate transaminase: gabT.
  2-Methylpropanoyl-CoA <=> [Dihydrolipoyllysine-residue (2-methylpropanoyl)transferase] S-(2-methylpropanoyl)dihydrolipoyllysine. 2-Methylpropanoyl-CoA + Enzyme N6-(dihydrolipoyl)lysine <=> CoA + [Dihydrolipoyllysine-residue (2-methylpropanoyl)transferase] S-(2-methylpropanoyl)dihydrolipoyllysine (R02662, EC 2.3.1.168). Catalysed by 2-oxoisovalerate dehydrogenase E2 component (dihydrolipoyl transacylase): Jiend_01230, Jiend_27330.
  Phenylpyruvate <=> 2-Hydroxyphenylacetate. Phenylpyruvate + Oxygen <=> 2-Hydroxyphenylacetate + CO2 (R01372, EC 1.13.11.27). Catalysed by 4-hydroxyphenylpyruvate dioxygenase: Jiend_33170.
  2-Phenylacetamide <=> Phenylacetic acid. 2-Phenylacetamide + H2O <=> Phenylacetic acid + Ammonia (R02540, EC 3.5.1.4). Catalysed by amidase: Jiend_06480, amiB2 (Jiend_19300).
  Maleylpyruvate <=> 3-Fumarylpyruvate (R03868, EC 5.2.1.4). Catalysed by maleylpyruvate isomerase: Jiend_47160.
  L-Phenylalanine <=> 2-Phenylacetamide. L-Phenylalanine + Oxygen <=> 2-Phenylacetamide + CO2 (R00698, EC 1.11.1.21). Catalysed by catalase-peroxidase: katG (Jiend_03610).
  L-Phenylalanine <=> Phenethylamine. L-Phenylalanine <=> Phenethylamine + CO2 (R00699, EC 4.1.1.28). Catalysed by aromatic-L-amino-acid/L-tryptophan decarboxylase: Jiend_46730.
  (S)-4-Hydroxymandelate <=> 4-Hydroxyphenylglyoxylate. (S)-4-Hydroxymandelate + Oxygen <=> 4-Hydroxyphenylglyoxylate + Hydrogen peroxide (R06633, EC 1.1.3.46). Catalysed by 4-hydroxymandelate oxidase: Jiend_01340.
  Mandelonitrile <=> Prunasin. Prunasin + H2O <=> Mandelonitrile + D-Glucose (R02558, EC 3.2.1.21). Catalysed by beta-glucosidase: Jiend_48790, Jiend_60050; beta-glucosidase: Jiend_11070, Jiend_34340, Jiend_43790, Jiend_48970, Jiend_49460.
  Prunasin <=> Amygdalin. Prunasin + D-Glucose <=> Amygdalin + H2O (R02985, EC 3.2.1.21). Catalysed by beta-glucosidase: Jiend_48790, Jiend_60050; beta-glucosidase: Jiend_11070, Jiend_34340, Jiend_43790, Jiend_48970, Jiend_49460.
  Quercetin <=> Isoquercitrin. Isoquercitrin + H2O <=> Quercetin + beta-D-Glucose (R13065, EC 3.2.1.21). Catalysed by beta-glucosidase: Jiend_48790, Jiend_60050; beta-glucosidase: Jiend_11070, Jiend_34340, Jiend_43790, Jiend_48970, Jiend_49460.
  4-Coumaryl alcohol <=> p-Hydroxyphenyl lignin (R04007, EC 1.11.1.21). Catalysed by catalase-peroxidase: katG.
  Coniferyl alcohol <=> Guaiacyl lignin (R02596, EC 1.11.1.21). Catalysed by catalase-peroxidase: katG.
  Sinapyl alcohol <=> Syringyl lignin (R03919, EC 1.11.1.21). Catalysed by catalase-peroxidase: katG.
  Itaconate <=> Itaconyl-CoA. ATP + Itaconate + CoA <=> ADP + Orthophosphate + Itaconyl-CoA (R02404, EC 6.2.1.5). Catalysed by succinyl-CoA synthetase alpha subunit: Jiend_37100; succinyl-CoA synthetase beta subunit: sucC1.
  2-Aminomuconate <=> gamma-Oxalocrotonate. 2-Aminomuconate + H2O <=> gamma-Oxalocrotonate + Ammonia (R03887, EC 3.5.99.5). Catalysed by 2-aminomuconate deaminase: Jiend_41050.
  2-Deoxy-5-keto-D-gluconic acid 6-phosphate <=> 2-Deoxy-5-keto-D-gluconic acid. 2-Deoxy-5-keto-D-gluconic acid + ATP <=> 2-Deoxy-5-keto-D-gluconic acid 6-phosphate + ADP (R05661, EC 2.7.1.92). Catalysed by 5-dehydro-2-deoxygluconokinase: Jiend_56980.
  D-Fructose 6-phosphate <=> D-Fructose 1,6-bisphosphate. Diphosphate + D-Fructose 6-phosphate <=> Orthophosphate + D-Fructose 1,6-bisphosphate (R00764, EC 2.7.1.90). Catalysed by ATP-dependent phosphofructokinase / diphosphate-dependent phosphofructokinase: pfk.
  D-Ribulose 5-phosphate <=> D-Ribitol 5-phosphate. D-Ribitol 5-phosphate + NADP+ <=> D-Ribulose 5-phosphate + NADPH + H+ (R01525, EC 1.1.1.405). Catalysed by ribitol-5-phosphate 2-dehydrogenase (NADP+) / D-ribitol-5-phosphate cytidylyltransferase: Jiend_08940.
  D-Ribulose 5-phosphate <=> D-Ribulose. ATP + D-Ribulose <=> ADP + D-Ribulose 5-phosphate (R01526, EC 2.7.1.16). Catalysed by L-ribulokinase: araB (Jiend_58180).
  GTP <=> Guanosine 3'-diphosphate 5'-triphosphate. ATP + GTP <=> AMP + Guanosine 3'-diphosphate 5'-triphosphate (R00429, EC 2.7.6.5). Catalysed by GTP diphosphokinase / guanosine-3',5'-bis(diphosphate) 3'-diphosphatase: Jiend_07020, Jiend_45130.
  Guanosine 3'-diphosphate 5'-triphosphate <=> Guanosine 3',5'-bis(diphosphate). Guanosine 3'-diphosphate 5'-triphosphate + H2O <=> Guanosine 3',5'-bis(diphosphate) + Orthophosphate (R03409, EC 3.6.1.11, 3.6.1.40). Catalysed by exopolyphosphatase / guanosine-5'-triphosphate,3'-diphosphate pyrophosphatase: Jiend_19590, Jiend_34560.
  Guanosine 3',5'-bis(diphosphate) <=> GDP. Guanosine 3',5'-bis(diphosphate) + H2O <=> GDP + Diphosphate (R00336, EC 3.1.7.2). Catalysed by GTP diphosphokinase / guanosine-3',5'-bis(diphosphate) 3'-diphosphatase: Jiend_07020, Jiend_45130.
  GDP <=> GTP. GTP + Pyruvate <=> GDP + Phosphoenolpyruvate (R00430, EC 2.7.1.40). Catalysed by pyruvate kinase: pyk.
  Guanine <=> GMP. GMP + Diphosphate <=> Guanine + 5-Phospho-alpha-D-ribose 1-diphosphate (R01229, EC 2.4.2.8). Catalysed by hypoxanthine phosphoribosyltransferase: hpt (Jiend_32450).
  Xanthine <=> Xanthosine 5'-phosphate. Xanthosine 5'-phosphate + Diphosphate <=> Xanthine + 5-Phospho-alpha-D-ribose 1-diphosphate (R02142, EC 2.4.2.8). Catalysed by hypoxanthine phosphoribosyltransferase: hpt.
  Xanthosine 5'-phosphate <=> Xanthosine. Xanthosine 5'-phosphate + H2O <=> Xanthosine + Orthophosphate (R02719, EC 3.1.3.5). Catalysed by 5'-nucleotidase: Jiend_48290; 5'/3'-nucleotidase: surE.
  Xanthosine <=> Xanthine. Xanthosine + Orthophosphate <=> Xanthine + alpha-D-Ribose 1-phosphate (R02297, EC 2.4.2.1). Catalysed by purine-nucleoside phosphorylase: deoD-2.
  dGTP <=> Deoxyguanosine. dGTP + H2O <=> Deoxyguanosine + Triphosphate (R01856, EC 3.1.5.1). Catalysed by dGTPase: dgt_1 (Jiend_08430), dgt_2 (Jiend_42630).
  Deoxyguanosine <=> dGMP. dGMP + H2O <=> Deoxyguanosine + Orthophosphate (R01968, EC 3.1.3.5). Catalysed by 5'-nucleotidase: Jiend_48290; 5'/3'-nucleotidase: surE.
  Deoxyguanosine <=> Guanine. Deoxyguanosine + Orthophosphate <=> Guanine + 2-Deoxy-D-ribose 1-phosphate (R01969, EC 2.4.2.1). Catalysed by purine-nucleoside phosphorylase: deoD-2.
  Folinic acid <=> 5,10-Methenyltetrahydrofolate. ATP + Folinic acid + H+ <=> ADP + Orthophosphate + 5,10-Methenyltetrahydrofolate (R02301, EC 6.3.3.2). Catalysed by 5-formyltetrahydrofolate cyclo-ligase: Jiend_21370.
  Tetrahydrofolate <=> 10-Formyltetrahydrofolate. L-Methionyl-tRNA + 10-Formyltetrahydrofolate <=> Tetrahydrofolate + N-Formylmethionyl-tRNA (R03940, EC 2.1.2.9). Catalysed by methionyl-tRNA formyltransferase: fmt (Jiend_05980), Jiend_48420.
  Tetrahydrofolate <=> 5,10-Methenyltetrahydrofolate. 5'-Phosphoribosylglycinamide + 5,10-Methenyltetrahydrofolate + H2O <=> 5'-Phosphoribosyl-N-formylglycinamide + Tetrahydrofolate (R04326, EC 2.1.2.2). Catalysed by phosphoribosylglycinamide formyltransferase 1: purN.
  Methanethiol <=> Hydrogen sulfide. Methanethiol + Oxygen + H2O <=> Hydrogen sulfide + Formaldehyde + Hydrogen peroxide (R01851, EC 1.8.3.4). Catalysed by methanethiol oxidase: Jiend_62720.
  Thiosulfate <=> Sulfite. Thiosulfate + Cyanide ion <=> Sulfite + Thiocyanate (R01931, EC 2.8.1.1). Catalysed by thiosulfate/3-mercaptopyruvate sulfurtransferase: Jiend_00190, sseA_1, sseA_2, Jiend_34030.
  Adenylyl sulfate <=> P1,P4-Bis(5'-adenosyl)tetraphosphate. Adenylyl sulfate + ATP <=> Sulfate + P1,P4-Bis(5'-adenosyl)tetraphosphate (R01618, EC 2.7.7.53). Catalysed by ATP adenylyltransferase: Jiend_07560.
  AMP <=> Adenosine. ATP + Adenosine <=> ADP + AMP (R00185, EC 2.7.1.20). Catalysed by adenosine kinase: Jiend_44920.
  Adenosine <=> Adenine. Adenosine + Orthophosphate <=> Adenine + alpha-D-Ribose 1-phosphate (R01561, EC 2.4.2.1). Catalysed by purine-nucleoside phosphorylase: deoD-2.
  AMP <=> Adenine. AMP + Diphosphate <=> Adenine + 5-Phospho-alpha-D-ribose 1-diphosphate (R00190, EC 2.4.2.7). Catalysed by adenine phosphoribosyltransferase: Jiend_07030, apt (Jiend_27570).
  P1,P4-Bis(5'-adenosyl)tetraphosphate <=> ADP. ADP + ATP <=> Orthophosphate + P1,P4-Bis(5'-adenosyl)tetraphosphate (R00126, EC 2.7.7.53). Catalysed by ATP adenylyltransferase: Jiend_07560.
  3',5'-Cyclic AMP <=> AMP. 3',5'-Cyclic AMP + H2O <=> AMP (R00191, EC 3.1.4.53). Catalysed by 3',5'-cyclic-AMP phosphodiesterase: Jiend_31950.
  dATP <=> dADP. dATP + Pyruvate <=> dADP + Phosphoenolpyruvate (R01138, EC 2.7.1.40). Catalysed by pyruvate kinase: pyk.
  dADP <=> dAMP. ATP + dAMP <=> ADP + dADP (R01547, EC 2.7.4.3). Catalysed by adenylate kinase: adk.
  dAMP <=> Deoxyadenosine. dAMP + H2O <=> Deoxyadenosine + Orthophosphate (R02088, EC 3.1.3.5). Catalysed by 5'-nucleotidase: Jiend_48290; 5'/3'-nucleotidase: surE.
  Deoxyadenosine <=> Deoxyinosine. Deoxyadenosine + H2O <=> Deoxyinosine + Ammonia (R02556, EC 3.5.4.4). Catalysed by adenosine deaminase: add1.
  Deoxyadenosine <=> Adenine. Deoxyadenosine + Orthophosphate <=> Adenine + 2-Deoxy-D-ribose 1-phosphate (R02557, EC 2.4.2.1). Catalysed by purine-nucleoside phosphorylase: deoD-2.
  Methanesulfonic acid <=> Sulfite. Methanesulfonic acid + Reduced FMN + Oxygen <=> FMN + Sulfite + H2O + Formaldehyde (R10206, EC 1.14.14.34, 1.14.14.5). Catalysed by FMN reductase: Jiend_05380; alkanesulfonate monooxygenase: Jiend_57260, Jiend_62710.
  L-Methionine <=> Methanethiol. L-Methionine + H2O <=> Methanethiol + Ammonia + 2-Oxobutanoate (R00654, EC 4.4.1.11). Catalysed by methionine-gamma-lyase: Jiend_46780.
  Cob(I)yrinate a,c diamide <=> Adenosyl cobyrinate a,c diamide. Cob(I)yrinate a,c diamide + ATP <=> Adenosyl cobyrinate a,c diamide + Triphosphate (R05220, EC 2.5.1.17). Catalysed by cob(I)alamin adenosyltransferase: Jiend_39670.
  1-(5'-Phosphoribosyl)-5-amino-4-imidazolecarboxamide <=> 5-Amino-4-imidazolecarboxyamide. 1-(5'-Phosphoribosyl)-5-amino-4-imidazolecarboxamide + Diphosphate <=> 5-Amino-4-imidazolecarboxyamide + 5-Phospho-alpha-D-ribose 1-diphosphate (R04378, EC 2.4.2.7). Catalysed by adenine phosphoribosyltransferase: Jiend_07030, apt.
  Hypoxanthine <=> Deoxyinosine. Deoxyinosine + Orthophosphate <=> Hypoxanthine + 2-Deoxy-D-ribose 1-phosphate (R02748, EC 2.4.2.1). Catalysed by purine-nucleoside phosphorylase: deoD-2.
  IMP <=> Hypoxanthine. IMP + Diphosphate <=> Hypoxanthine + 5-Phospho-alpha-D-ribose 1-diphosphate (R01132, EC 2.4.2.8). Catalysed by hypoxanthine phosphoribosyltransferase: hpt.
  IMP <=> GMP. IMP + Ammonia + NADP+ <=> GMP + NADPH + H+ (R01134, EC 1.7.1.7). Catalysed by GMP reductase: Jiend_20260.
  Dimethylallyl diphosphate <=> tRNA containing 6-isopentenyladenosine. Dimethylallyl diphosphate + tRNA adenine <=> Diphosphate + tRNA containing 6-isopentenyladenosine (R01122, EC 2.5.1.75). Catalysed by tRNA dimethylallyltransferase: miaA (Jiend_12150).
  3-Methyl-2-oxobutanoic acid <=> L-Valine. L-Valine + H2O + NAD+ <=> 3-Methyl-2-oxobutanoic acid + Ammonia + NADH + H+ (R01434, EC 1.4.1.23). Catalysed by valine dehydrogenase (NAD+): Jiend_26500.
  3-Methyl-2-oxobutanoic acid <=> [Dihydrolipoyllysine-residue (2-methylpropanoyl)transferase] S-(2-methylpropanoyl)dihydrolipoyllysine. 3-Methyl-2-oxobutanoic acid + Enzyme N6-(lipoyl)lysine <=> [Dihydrolipoyllysine-residue (2-methylpropanoyl)transferase] S-(2-methylpropanoyl)dihydrolipoyllysine + CO2 (R01701, EC 1.2.4.4). Catalysed by 2-oxoisovalerate dehydrogenase E1 component subunit alpha: pdhA_1, pdhA_2; 2-oxoisovalerate dehydrogenase E1 component subunit beta: Jiend_01240, Jiend_27320; 2-oxoisovalerate dehydrogenase E1 component: Jiend_43870.
  2-Oxobutanoate <=> 2-(alpha-Hydroxypropyl)thiamine diphosphate. 2-Oxobutanoate + Thiamin diphosphate <=> 2-(alpha-Hydroxypropyl)thiamine diphosphate + CO2 (R10996, EC 1.2.4.4). Catalysed by 2-oxoisovalerate dehydrogenase E1 component subunit alpha: pdhA_1, pdhA_2; 2-oxoisovalerate dehydrogenase E1 component subunit beta: Jiend_01240, Jiend_27320; 2-oxoisovalerate dehydrogenase E1 component: Jiend_43870.
  2-(alpha-Hydroxypropyl)thiamine diphosphate <=> Enzyme N6-(S-propyldihydrolipoyl)lysine. 2-(alpha-Hydroxypropyl)thiamine diphosphate + Enzyme N6-(lipoyl)lysine <=> Enzyme N6-(S-propyldihydrolipoyl)lysine + Thiamin diphosphate (R10997, EC 1.2.4.4). Catalysed by 2-oxoisovalerate dehydrogenase E1 component subunit alpha: pdhA_1, pdhA_2; 2-oxoisovalerate dehydrogenase E1 component subunit beta: Jiend_01240, Jiend_27320; 2-oxoisovalerate dehydrogenase E1 component: Jiend_43870.
  (S)-3-Methyl-2-oxopentanoic acid <=> [Dihydrolipoyllysine-residue (2-methylpropanoyl)transferase] S-(2-methylbutanoyl)dihydrolipoyllysine. (S)-3-Methyl-2-oxopentanoic acid + Enzyme N6-(lipoyl)lysine <=> [Dihydrolipoyllysine-residue (2-methylpropanoyl)transferase] S-(2-methylbutanoyl)dihydrolipoyllysine + CO2 (R04225, EC 1.2.4.4). Catalysed by 2-oxoisovalerate dehydrogenase E1 component subunit alpha: pdhA_1, pdhA_2; 2-oxoisovalerate dehydrogenase E1 component subunit beta: Jiend_01240, Jiend_27320; 2-oxoisovalerate dehydrogenase E1 component: Jiend_43870.
  (S)-2-Methylbutanoyl-CoA <=> [Dihydrolipoyllysine-residue (2-methylpropanoyl)transferase] S-(2-methylbutanoyl)dihydrolipoyllysine. (S)-2-Methylbutanoyl-CoA + Enzyme N6-(dihydrolipoyl)lysine <=> CoA + [Dihydrolipoyllysine-residue (2-methylpropanoyl)transferase] S-(2-methylbutanoyl)dihydrolipoyllysine (R03174, EC 2.3.1.168). Catalysed by 2-oxoisovalerate dehydrogenase E2 component (dihydrolipoyl transacylase): Jiend_01230, Jiend_27330.
  alpha-D-Glucose <=> D-Fructose (R00878, EC 5.3.1.5). Catalysed by xylose isomerase: xylA (Jiend_40160).
  D-Fructose 1-phosphate <=> Glycerone phosphate. D-Fructose 1-phosphate <=> Glycerone phosphate + D-Glyceraldehyde (R02568, EC 4.1.2.13). Catalysed by fructose-bisphosphate aldolase, class II: fba3, fba.
  D-Fructose 1-phosphate <=> D-Fructose 1,6-bisphosphate. ATP + D-Fructose 1-phosphate <=> ADP + D-Fructose 1,6-bisphosphate (R13203, EC 2.7.1.56). Catalysed by 1-phosphofructokinase: fruK (Jiend_43590).
  alpha-D-Glucose <=> beta-D-Glucose (R01602, EC 5.1.3.3). Catalysed by aldose 1-epimerase: galM.
  beta-D-Glucose <=> beta-D-Glucose 6-phosphate. ATP + beta-D-Glucose <=> ADP + beta-D-Glucose 6-phosphate (R01600, EC 2.7.1.2). Catalysed by glucokinase: Jiend_14150, Jiend_33520, Jiend_45260.
  beta-D-Glucose <=> beta-D-Glucose 6-phosphate. Polyphosphate + beta-D-Glucose <=> Polyphosphate + beta-D-Glucose 6-phosphate (R02187, EC 2.7.1.63). Catalysed by polyphosphate glucokinase: Jiend_34880.
  CMP <=> Cytidine. CMP + H2O <=> Cytidine + Orthophosphate (R00511, EC 3.1.3.5). Catalysed by 5'-nucleotidase: Jiend_48290; 5'/3'-nucleotidase: surE.
  Cytidine <=> Uridine. Cytidine + H2O <=> Uridine + Ammonia (R01878, EC 3.5.4.5). Catalysed by cytidine deaminase: Jiend_08340, Jiend_20690.
  Uracil <=> Pseudouridine 5'-phosphate. Uracil + D-Ribose 5-phosphate <=> Pseudouridine 5'-phosphate + H2O (R01055, EC 4.2.1.70). Catalysed by pseudouridylate synthase: psuG (Jiend_11850).
  Cytidine <=> Cytosine. Cytidine + Orthophosphate <=> Cytosine + alpha-D-Ribose 1-phosphate (R02296, EC 2.4.2.2). Catalysed by pyrimidine-nucleoside phosphorylase: pyn.
  CMP <=> Cytidine. ATP + Cytidine <=> ADP + CMP (R00513, EC 2.7.1.48). Catalysed by uridine kinase: Jiend_20640.
  CMP <=> Cytidine. UTP + Cytidine <=> UDP + CMP (R00516). Catalysed by uridine kinase: Jiend_20640.
  CMP <=> Cytidine. GTP + Cytidine <=> GDP + CMP (R00517, EC 2.7.1.48). Catalysed by uridine kinase: Jiend_20640.
  CMP <=> Cytidine. dATP + Cytidine <=> dADP + CMP (R01548). Catalysed by uridine kinase: Jiend_20640.
  CMP <=> Cytidine. dGTP + Cytidine <=> dGDP + CMP (R02091). Catalysed by uridine kinase: Jiend_20640.
  CMP <=> Cytidine. dCTP + Cytidine <=> dCDP + CMP (R02371). Catalysed by uridine kinase: Jiend_20640.
  CMP <=> Cytidine. dUTP + Cytidine <=> dUDP + CMP (R02372). Catalysed by uridine kinase: Jiend_20640.
  CDP <=> CMP. ATP + CMP <=> ADP + CDP (R00512, EC 2.7.4.25). Catalysed by CMP/dCMP kinase: cmk (Jiend_04770).
  dCTP <=> dUTP. dCTP + H2O <=> dUTP + Ammonia (R02325, EC 3.5.4.13). Catalysed by dCTP deaminase: dcd (Jiend_27640).
  dUDP <=> dUMP. ATP + dUMP <=> ADP + dUDP (R02098, EC 2.7.4.9). Catalysed by dTMP kinase: tmk_1, tmk_2.
  L-Lysine <=> (3S)-3,6-Diaminohexanoate (R00461, EC 5.4.3.2). Catalysed by lysine 2,3-aminomutase: kamA (Jiend_59900).
  (3S)-3,6-Diaminohexanoate <=> (3S,5S)-3,5-Diaminohexanoate (R03275, EC 5.4.3.3). Catalysed by beta-lysine 5,6-aminomutase alpha subunit: Jiend_59930; beta-lysine 5,6-aminomutase beta subunit: Jiend_59940.
  (3S,5S)-3,5-Diaminohexanoate <=> (S)-5-Amino-3-oxohexanoic acid. (3S,5S)-3,5-Diaminohexanoate + H2O + NAD+ <=> (S)-5-Amino-3-oxohexanoic acid + Ammonia + NADH + H+ (R03349, EC 1.4.1.11). Catalysed by L-erythro-3,5-diaminohexanoate dehydrogenase: kdd (Jiend_59910).
